Biosynthesis of secondary metabolites - Methanothermococcus okinawensis (part 2 of 2)
KEGG pathway mok01110
Organism: Methanothermococcus okinawensis (Prokaryotes > Archaea > Methanobacteriota > Methanothermococcus)
Genes are placed on KEGG's reference pathway by orthology. The organism may not use every step.

## Further reactions
- 3-(O-Geranylgeranyl)-sn-glycerol 1-phosphate <=> 2,3-Bis-(O-geranylgeranyl)-sn-glycerol 1-phosphate. Geranylgeranyl diphosphate + 3-(O-Geranylgeranyl)-sn-glycerol 1-phosphate <=> Diphosphate + 2,3-Bis-(O-geranylgeranyl)-sn-glycerol 1-phosphate (R04520, EC 2.5.1.42). Catalysed by geranylgeranylglycerol-phosphate geranylgeranyltransferase: Metok_0988.
- 2,3-Bis-(O-geranylgeranyl)-sn-glycerol 1-phosphate <=> CDP-2,3-bis-(O-geranylgeranyl)-sn-glycerol. CTP + 2,3-Bis-(O-geranylgeranyl)-sn-glycerol 1-phosphate <=> Diphosphate + CDP-2,3-bis-(O-geranylgeranyl)-sn-glycerol (R08966, EC 2.7.7.67). Catalysed by CDP-2,3-bis-(O-geranylgeranyl)-sn-glycerol synthase: Metok_0824.
- CDP-2,3-bis-(O-geranylgeranyl)-sn-glycerol <=> 2,3-Bis-(O-geranylgeranyl)-sn-glycero-1-phospho-L-serine. CDP-2,3-bis-(O-geranylgeranyl)-sn-glycerol + L-Serine <=> CMP + 2,3-Bis-(O-geranylgeranyl)-sn-glycero-1-phospho-L-serine (R10255, EC 2.7.8.38). Catalysed by archaetidylserine synthase: Metok_1327.
- 2,3-Bis-(O-geranylgeranyl)-sn-glycerol 1-phosphate <=> 2,3-Bis-(O-phytanyl)-sn-glycerol 1-phosphate. 2,3-Bis-(O-phytanyl)-sn-glycerol 1-phosphate + 8 NAD+ <=> 2,3-Bis-(O-geranylgeranyl)-sn-glycerol 1-phosphate + 8 NADH + 8 H+ (R10325, EC 1.3.1.101). Catalysed by digeranylgeranylglycerophospholipid reductase: Metok_0574.
- 2,3-Bis-(O-geranylgeranyl)-sn-glycerol 1-phosphate <=> 2,3-Bis-(O-phytanyl)-sn-glycerol 1-phosphate. 2,3-Bis-(O-phytanyl)-sn-glycerol 1-phosphate + 8 NADP+ <=> 2,3-Bis-(O-geranylgeranyl)-sn-glycerol 1-phosphate + 8 NADPH + 8 H+ (R10326, EC 1.3.1.101). Catalysed by digeranylgeranylglycerophospholipid reductase: Metok_0574.
- 2,3-Bis-(O-geranylgeranyl)-sn-glycerol 1-phosphate <=> 2,3-Bis-(O-phytanyl)-sn-glycerol 1-phosphate. 2,3-Bis-(O-phytanyl)-sn-glycerol 1-phosphate + Acceptor <=> 2,3-Bis-(O-geranylgeranyl)-sn-glycerol 1-phosphate + Reduced acceptor (R10331, EC 1.3.7.11). Catalysed by digeranylgeranylglycerophospholipid reductase: Metok_0574.
- Glycerone phosphate <=> sn-Glycerol 1-phosphate. sn-Glycerol 1-phosphate + NADP+ <=> Glycerone phosphate + NADPH + H+ (R05680, EC 1.1.1.261). Catalysed by glycerol-1-phosphate dehydrogenase [NAD(P)+]: Metok_0109.
- Pyruvate <=> Phosphoenolpyruvate. ATP + Pyruvate + H2O <=> AMP + Phosphoenolpyruvate + Orthophosphate (R00199, EC 2.7.9.2). Catalysed by pyruvate, water dikinase: Metok_1096.
- Pyruvate <=> Phosphoenolpyruvate. ATP + Pyruvate <=> ADP + Phosphoenolpyruvate (R00200, EC 2.7.1.40). Catalysed by pyruvate kinase: Metok_1143.
- Pyruvate <=> Acetyl-CoA. Pyruvate + CoA + NAD+ <=> Acetyl-CoA + CO2 + NADH + H+ (R00209, EC 1.2.1.104). Catalysed by dihydrolipoyl dehydrogenase: Metok_0996.
- Pyruvate <=> Acetyl-CoA. 2 Reduced ferredoxin + Acetyl-CoA + CO2 + 2 H+ <=> 2 Oxidized ferredoxin + Pyruvate + CoA (R01196, EC 1.2.7.1, 1.2.7.11). Catalysed by pyruvate ferredoxin oxidoreductase alpha subunit: Metok_0941; pyruvate ferredoxin oxidoreductase beta subunit: Metok_0940; pyruvate ferredoxin oxidoreductase delta subunit: Metok_0942; pyruvate ferredoxin oxidoreductase gamma subunit: Metok_0943; 2-oxoglutarate/2-oxoacid ferredoxin oxidoreductase subunit alpha: Metok_0732; 2-oxoglutarate/2-oxoacid ferredoxin oxidoreductase subunit beta: Metok_0148.
- 4-Coumarate <=> 4-Hydroxystyrene. 4-Coumarate <=> 4-Hydroxystyrene + CO2 (R02952, EC 4.1.1.102). Catalysed by flavin prenyltransferase: Metok_0962.
- L-Tyrosine <=> 3-(4-Hydroxyphenyl)pyruvate. L-Tyrosine + 2-Oxoglutarate <=> 3-(4-Hydroxyphenyl)pyruvate + L-Glutamate (R00734, EC 2.6.1.1, 2.6.1.9). Catalysed by aspartate aminotransferase: Metok_0845; histidinol-phosphate aminotransferase: Metok_0254.
- L-Tyrosine <=> Tyramine. L-Tyrosine <=> Tyramine + CO2 (R00736, EC 4.1.1.25). Catalysed by tyrosine decarboxylase / aspartate 1-decarboxylase: Metok_0539.
- L-Valine <=> 3-Methyl-2-oxobutanoic acid. L-Valine + Pyruvate <=> 3-Methyl-2-oxobutanoic acid + L-Alanine (R01215, EC 2.6.1.66). Catalysed by alanine-synthesizing transaminase: Metok_0205.
- 2-Oxoglutarate <=> (R)-2-Hydroxybutane-1,2,4-tricarboxylate. Acetyl-CoA + H2O + 2-Oxoglutarate <=> (R)-2-Hydroxybutane-1,2,4-tricarboxylate + CoA (R00271, EC 2.3.3.14). Catalysed by methanogen homocitrate synthase: Metok_0640.
- (R)-2-Hydroxybutane-1,2,4-tricarboxylate <=> (Z)-But-1-ene-1,2,4-tricarboxylate. (R)-2-Hydroxybutane-1,2,4-tricarboxylate <=> (Z)-But-1-ene-1,2,4-tricarboxylate + H2O (R03444, EC 4.2.1.114). Catalysed by methanogen homoaconitase large subunit: Metok_0062; methanogen homoaconitase small subunit: Metok_0567.
- 2-Oxoglutarate <=> Succinyl-CoA. 2 Reduced ferredoxin + Succinyl-CoA + CO2 + 2 H+ <=> 2 Oxidized ferredoxin + 2-Oxoglutarate + CoA (R01197, EC 1.2.7.11, 1.2.7.3). Catalysed by 2-oxoglutarate/2-oxoacid ferredoxin oxidoreductase subunit alpha: Metok_0732; 2-oxoglutarate/2-oxoacid ferredoxin oxidoreductase subunit beta: Metok_0148; 2-oxoglutarate ferredoxin oxidoreductase subunit delta: Metok_0814; 2-oxoglutarate ferredoxin oxidoreductase subunit gamma: Metok_0149.
- 2-Oxoglutarate <=> Succinyl-CoA. 2-Oxoglutarate + CoA + NAD+ <=> Succinyl-CoA + CO2 + NADH + H+ (R08549, EC 1.2.1.105). Catalysed by dihydrolipoyl dehydrogenase: Metok_0996.
- L-Glutamate <=> N-Acetyl-L-glutamate. Acetyl-CoA + L-Glutamate <=> CoA + N-Acetyl-L-glutamate (R00259, EC 2.3.1.1). Catalysed by glutamate N-acetyltransferase / amino-acid N-acetyltransferase: Metok_0513.
- N-Acetyl-L-glutamate <=> N-Acetyl-L-glutamate 5-phosphate. ATP + N-Acetyl-L-glutamate <=> ADP + N-Acetyl-L-glutamate 5-phosphate (R02649, EC 2.7.2.8). Catalysed by acetylglutamate kinase: Metok_0084.
- Protoporphyrin <=> Magnesium protoporphyrin. ATP + Protoporphyrin + Magnesium cation + H2O <=> ADP + Orthophosphate + Magnesium protoporphyrin + 2 H+ (R03877, EC 6.6.1.1). Catalysed by magnesium chelatase subunit I: Metok_1168.
- 3-Phospho-D-glycerate <=> 3-Phospho-D-glyceroyl phosphate. ATP + 3-Phospho-D-glycerate <=> ADP + 3-Phospho-D-glyceroyl phosphate (R01512, EC 2.7.2.3). Catalysed by phosphoglycerate kinase: Metok_1521.
- 3-Phospho-D-glycerate <=> 3-Phosphonooxypyruvate. 3-Phospho-D-glycerate + NAD+ <=> 3-Phosphonooxypyruvate + NADH + H+ (R01513, EC 1.1.1.95). Catalysed by D-3-phosphoglycerate dehydrogenase / 2-oxoglutarate reductase: Metok_1566.
- L-Serine <=> O-Phospho-L-serine. O-Phospho-L-serine + H2O <=> L-Serine + Orthophosphate (R00582, EC 3.1.3.3). Catalysed by phosphoserine phosphatase: Metok_1321.
- 2-(2'-Methylthio)ethylmalic acid <=> 3-(2'-Methylthio)ethylmalic acid (R08620, EC 4.2.1.170). Catalysed by 3-isopropylmalate/(R)-2-methylmalate dehydratase large subunit: Metok_0239.
- 2-Oxo-5-methylthiopentanoic acid <=> Homomethionine. 2-Oxo-5-methylthiopentanoic acid + L-Amino acid <=> Homomethionine + 2-Oxo acid (R08622, EC 2.6.1.-). Catalysed by branched-chain amino acid aminotransferase: Metok_0842.
- L-Homocysteine <=> L-Methionine. 5-Methyltetrahydropteroyltri-L-glutamate + L-Homocysteine <=> Tetrahydropteroyltri-L-glutamate + L-Methionine (R04405, EC 2.1.1.14). Catalysed by 5-methyltetrahydropteroyltriglutamate--homocysteine methyltransferase: Metok_0347.
- 2-Phospho-D-glycerate <=> Phosphoenolpyruvate. 2-Phospho-D-glycerate <=> Phosphoenolpyruvate + H2O (R00658, EC 4.2.1.11). Catalysed by enolase 1/2/3: Metok_1158.
- 2-Phospho-D-glycerate <=> 3-Phospho-D-glycerate (R01518, EC 5.4.2.12). Catalysed by 2,3-bisphosphoglycerate-independent phosphoglycerate mutase: Metok_0267, Metok_1595.
- Ammonia <=> L-Glutamine. L-Glutamine + H2O <=> L-Glutamate + Ammonia (R00256, EC 3.5.1.2, 6.3.5.5). Catalysed by carbamoyl-phosphate synthase large subunit: Metok_0127, Metok_0128; carbamoyl-phosphate synthase small subunit: Metok_1567; phosphoribosylformylglycinamidine synthase subunit PurQ / glutaminase: Metok_1462.
- Phosphatidylserine <=> Phosphatidylethanolamine. Phosphatidylserine <=> Phosphatidylethanolamine + CO2 (R02055, EC 4.1.1.65). Catalysed by phosphatidylserine decarboxylase: Metok_0120.
- ADP <=> ATP. ATP + NDP <=> ADP + Nucleoside triphosphate (R00331, EC 2.7.4.6). Catalysed by nucleoside-diphosphate kinase: Metok_1512.
- N-Acetyl-L-glutamate 5-semialdehyde <=> N-Acetyl-L-glutamate 5-phosphate. N-Acetyl-L-glutamate 5-semialdehyde + Orthophosphate + NADP+ <=> N-Acetyl-L-glutamate 5-phosphate + NADPH + H+ (R03443, EC 1.2.1.38). Catalysed by N-acetyl-gamma-glutamyl-phosphate reductase: Metok_0581.
- S-Adenosylmethioninamine + Putrescine <=> Spermidine. S-Adenosylmethioninamine + Putrescine <=> 5'-Methylthioadenosine + Spermidine (R01920, EC 2.5.1.16). Catalysed by spermidine synthase: Metok_1151.
- D-Ribulose 5-phosphate <=> D-Xylulose 5-phosphate (R01529, EC 5.1.3.1). Catalysed by ribulose-phosphate 3-epimerase: Metok_1198.
- D-Fructose 1,6-bisphosphate <=> Glycerone phosphate + D-Glyceraldehyde 3-phosphate (R01068, EC 4.1.2.13). Catalysed by fructose 1,6-bisphosphate aldolase/phosphatase: Metok_0220; fructose-bisphosphate aldolase / 6-deoxy-5-ketofructose 1-phosphate synthase: Metok_1121; fructose-bisphosphate aldolase / 2-amino-3,7-dideoxy-D-threo-hept-6-ulosonate synthase: Metok_1495.
- D-Glyceraldehyde 3-phosphate <=> Glycerone phosphate (R01015, EC 5.3.1.1). Catalysed by triosephosphate isomerase (TIM): Metok_1494.
- D-Glyceraldehyde 3-phosphate <=> 3-Phospho-D-glyceroyl phosphate. D-Glyceraldehyde 3-phosphate + Orthophosphate + NAD+ <=> 3-Phospho-D-glyceroyl phosphate + NADH + H+ (R01061, EC 1.2.1.59). Catalysed by glyceraldehyde-3-phosphate dehydrogenase (NAD(P)+) (phosphorylating): Metok_0880.
- D-Glyceraldehyde 3-phosphate <=> 3-Phospho-D-glyceroyl phosphate. D-Glyceraldehyde 3-phosphate + Orthophosphate + NADP+ <=> 3-Phospho-D-glyceroyl phosphate + NADPH + H+ (R01063, EC 1.2.1.59). Catalysed by glyceraldehyde-3-phosphate dehydrogenase (NAD(P)+) (phosphorylating): Metok_0880.
- D-Glyceraldehyde 3-phosphate + D-Fructose 6-phosphate <=> D-Erythrose 4-phosphate + D-Xylulose 5-phosphate. D-Fructose 6-phosphate + D-Glyceraldehyde 3-phosphate <=> D-Erythrose 4-phosphate + D-Xylulose 5-phosphate (R01067, EC 2.2.1.1). Catalysed by transketolase: Metok_1197, Metok_1199.
- D-Glyceraldehyde 3-phosphate + Sedoheptulose 7-phosphate <=> D-Xylulose 5-phosphate + D-Ribose 5-phosphate. Sedoheptulose 7-phosphate + D-Glyceraldehyde 3-phosphate <=> D-Ribose 5-phosphate + D-Xylulose 5-phosphate (R01641, EC 2.2.1.1). Catalysed by transketolase: Metok_1197, Metok_1199.
- D-Ribose 5-phosphate <=> 5-Phospho-alpha-D-ribose 1-diphosphate. ATP + D-Ribose 5-phosphate <=> AMP + 5-Phospho-alpha-D-ribose 1-diphosphate (R01049, EC 2.7.6.1). Catalysed by ribose-phosphate pyrophosphokinase: Metok_0194.
- D-Ribose 5-phosphate <=> D-Ribulose 5-phosphate (R01056, EC 5.3.1.6). Catalysed by ribose 5-phosphate isomerase A: Metok_0401.
- D-Glyceraldehyde 3-phosphate + Sedoheptulose 7-phosphate <=> D-Erythrose 4-phosphate + D-Fructose 6-phosphate. Sedoheptulose 7-phosphate + D-Glyceraldehyde 3-phosphate <=> D-Erythrose 4-phosphate + D-Fructose 6-phosphate (R08575, EC 2.2.1.2). Catalysed by transaldolase: Metok_0228.
- D-Fructose 6-phosphate <=> D-Fructose 1,6-bisphosphate. D-Fructose 1,6-bisphosphate + H2O <=> D-Fructose 6-phosphate + Orthophosphate (R00762, EC 3.1.3.11). Catalysed by fructose 1,6-bisphosphate aldolase/phosphatase: Metok_0220.
- D-Fructose 1,6-bisphosphate <=> 6-Deoxy-5-ketofructose 1-phosphate. Methylglyoxal + D-Fructose 1,6-bisphosphate <=> D-Glyceraldehyde 3-phosphate + 6-Deoxy-5-ketofructose 1-phosphate (R10049, EC 2.2.1.11). Catalysed by fructose-bisphosphate aldolase / 6-deoxy-5-ketofructose 1-phosphate synthase: Metok_1121.
- L-Aspartate 4-semialdehyde + 6-Deoxy-5-ketofructose 1-phosphate <=> 2-Amino-3,7-dideoxy-D-threo-hept-6-ulosonic acid. L-Aspartate 4-semialdehyde + 6-Deoxy-5-ketofructose 1-phosphate <=> 2-Amino-3,7-dideoxy-D-threo-hept-6-ulosonic acid + Hydroxypyruvaldehyde phosphate (R08568, EC 2.2.1.10). Catalysed by fructose-bisphosphate aldolase / 2-amino-3,7-dideoxy-D-threo-hept-6-ulosonate synthase: Metok_1495.
- 2-Amino-3,7-dideoxy-D-threo-hept-6-ulosonic acid <=> 3-Dehydroquinate. 2-Amino-3,7-dideoxy-D-threo-hept-6-ulosonic acid + H2O + NAD+ <=> 3-Dehydroquinate + Ammonia + NADH + H+ (R08569, EC 1.4.1.24). Catalysed by 3-dehydroquinate synthase II: Metok_0735.
- D-Fructose 6-phosphate <=> D-Fructose 1,6-bisphosphate. ADP + D-Fructose 6-phosphate <=> AMP + D-Fructose 1,6-bisphosphate (R05805, EC 2.7.1.146). Catalysed by ADP-dependent phosphofructokinase/glucokinase: Metok_1190.
- 2-Oxoadipate <=> Glutaryl-CoA. 2-Oxoadipate + CoA + NAD+ <=> Glutaryl-CoA + CO2 + NADH + H+ (R01933, EC 1.2.1.-). Catalysed by dihydrolipoyl dehydrogenase: Metok_0996.
- Sirohydrochlorin <=> Nickel-sirohydrochlorin. Sirohydrochlorin + Nickel(2+) <=> Nickel-sirohydrochlorin + 2 H+ (R11626, EC 4.99.1.11). Catalysed by sirohydrochlorin cobalto/nickelchelatase: Metok_0650.
- Nickel-sirohydrochlorin a,c-diamide <=> 15,17(3)-Seco-F430-17(3)-acid. ATP + Nickel-sirohydrochlorin a,c-diamide + 3 Reduced acceptor + H2O <=> ADP + Orthophosphate + 15,17(3)-Seco-F430-17(3)-acid + 3 Acceptor (R11628, EC 6.3.3.7). Catalysed by Ni-sirohydrochlorin a,c-diamide reductive cyclase subunit CfbD: Metok_0580.
- 15,17(3)-Seco-F430-17(3)-acid <=> Coenzyme F430. 15,17(3)-Seco-F430-17(3)-acid + ATP <=> Coenzyme F430 + ADP + Orthophosphate (R11629, EC 6.4.1.9). Catalysed by coenzyme F430 synthetase: Metok_0796.
- Indole <=> L-Tryptophan. L-Serine + Indole <=> L-Tryptophan + H2O (R00674, EC 4.2.1.20). Catalysed by tryptophan synthase alpha chain: Metok_1077; tryptophan synthase beta chain: Metok_1078.
- S-Adenosyl-L-methionine <=> S-Adenosylmethioninamine. S-Adenosyl-L-methionine + H+ <=> S-Adenosylmethioninamine + CO2 (R00178, EC 4.1.1.50). Catalysed by S-adenosylmethionine decarboxylase: Metok_1152.
- L-Arginine <=> Agmatine. L-Arginine <=> Agmatine + CO2 (R00566, EC 4.1.1.19). Catalysed by arginine decarboxylase: Metok_1153.
- Agmatine <=> Putrescine. Agmatine + H2O <=> Putrescine + Urea (R01157, EC 3.5.3.11). Catalysed by agmatinase: Metok_0107.
- Prephenate <=> 3-(4-Hydroxyphenyl)pyruvate. Prephenate + NAD+ <=> 3-(4-Hydroxyphenyl)pyruvate + CO2 + NADH + H+ (R01728, EC 1.3.1.12). Catalysed by prephenate dehydrogenase: Metok_0557.
- (S)-Malate <=> Fumarate. (S)-Malate <=> Fumarate + H2O (R01082, EC 4.2.1.2). Catalysed by fumarate hydratase subunit alpha: Metok_0877; fumarate hydratase subunit beta: Metok_0526.
- alpha-D-Glucose 6-phosphate <=> beta-D-Glucose 6-phosphate (R02739, EC 5.3.1.9). Catalysed by glucose-6-phosphate isomerase: Metok_1189.
- alpha-D-Glucose 6-phosphate <=> beta-D-Fructose 6-phosphate (R02740, EC 5.3.1.9). Catalysed by glucose-6-phosphate isomerase: Metok_1189.
- alpha-D-Glucose 6-phosphate <=> D-Fructose 6-phosphate (R13199, EC 5.3.1.9). Catalysed by glucose-6-phosphate isomerase: Metok_1189.
- D-Glucose 6-phosphate <=> D-Fructose 6-phosphate (R00771, EC 5.3.1.9). Catalysed by glucose-6-phosphate isomerase: Metok_1189.
- 1D-myo-Inositol 3-phosphate <=> myo-Inositol. 1D-myo-Inositol 3-phosphate + H2O <=> myo-Inositol + Orthophosphate (R01187, EC 3.1.3.25). Catalysed by myo-inositol-1(or 4)-monophosphatase: Metok_0206.
- Starch <=> D-Glucose 1-phosphate. Starch + Orthophosphate <=> Amylose + D-Glucose 1-phosphate (R02111, EC 2.4.1.1). Catalysed by glycogen phosphorylase: Metok_0210.
- Starch <=> Maltose + Dextrin. Starch <=> Dextrin + Maltose (R02112, EC 3.2.1.1). Catalysed by alpha-amylase: Metok_1184.
- Maltodextrin <=> Maltose. Maltodextrin + H2O <=> Maltose (R11262, EC 3.2.1.1). Catalysed by alpha-amylase: Metok_1184.
- Succinate <=> Succinyl-CoA. ATP + Succinate + CoA <=> ADP + Orthophosphate + Succinyl-CoA (R00405, EC 6.2.1.5). Catalysed by succinyl-CoA synthetase alpha subunit: Metok_0361; succinyl-CoA synthetase beta subunit: Metok_0129.
- Succinate <=> Fumarate. Fumarate + Coenzyme M + Coenzyme B <=> Succinate + Coenzyme M 7-mercaptoheptanoylthreonine-phosphate heterodisulfide (R10660, EC 1.3.4.1). Catalysed by fumarate reductase (CoM/CoB) subunit A: Metok_0260; fumarate reductase (CoM/CoB) subunit B: Metok_1350.
- Aminofructose 6-phosphate <=> Iminoerythrose 4-phosphate. Aminofructose 6-phosphate + D-Ribose 5-phosphate <=> Iminoerythrose 4-phosphate + Sedoheptulose 7-phosphate (R06590, EC 2.2.1.1). Catalysed by transketolase: Metok_1197, Metok_1199.
- AMP <=> ADP. ATP + AMP <=> 2 ADP (R00127, EC 2.7.4.3). Catalysed by adenylate kinase: Metok_0689; adenylate kinase: Metok_1518.
- IMP <=> 1-(5'-Phosphoribosyl)-5-formamido-4-imidazolecarboxamide. IMP + H2O <=> 1-(5'-Phosphoribosyl)-5-formamido-4-imidazolecarboxamide (R01127, EC 3.5.4.10). Catalysed by IMP cyclohydrolase: Metok_1535.
- IMP <=> Xanthosine 5'-phosphate. IMP + NAD+ + H2O <=> Xanthosine 5'-phosphate + NADH + H+ (R01130, EC 1.1.1.205). Catalysed by IMP dehydrogenase: Metok_0839.
- Xanthosine 5'-phosphate <=> Xanthosine. Xanthosine 5'-phosphate + H2O <=> Xanthosine + Orthophosphate (R02719, EC 3.1.3.5). Catalysed by 5'/3'-nucleotidase: Metok_0157.
- L-Asparagine <=> L-Aspartate. ATP + L-Aspartate + L-Glutamine + H2O <=> AMP + Diphosphate + L-Asparagine + L-Glutamate (R00578, EC 6.3.5.4). Catalysed by asparagine synthase (glutamine-hydrolysing): Metok_0053, Metok_0135.
- 5-Phosphoribosylamine <=> 5-Phospho-alpha-D-ribose 1-diphosphate. 5-Phosphoribosylamine + Diphosphate + L-Glutamate <=> L-Glutamine + 5-Phospho-alpha-D-ribose 1-diphosphate + H2O (R01072, EC 2.4.2.14). Catalysed by amidophosphoribosyltransferase: Metok_0245.
- L-Leucine <=> 4-Methyl-2-oxopentanoate. L-Leucine + 2-Oxoglutarate <=> 4-Methyl-2-oxopentanoate + L-Glutamate (R01090, EC 2.6.1.42). Catalysed by branched-chain amino acid aminotransferase: Metok_0842.
- beta-D-Glucose <=> beta-D-Glucose 6-phosphate. beta-D-Glucose + ADP <=> beta-D-Glucose 6-phosphate + AMP (R09086, EC 2.7.1.147). Catalysed by ADP-dependent phosphofructokinase/glucokinase: Metok_1190.
- Homoisocitrate <=> 2-Oxoadipate. Homoisocitrate + NAD+ <=> 2-Oxoadipate + CO2 + NADH + H+ (R01934, EC 1.1.1.87). Catalysed by methanogen homoisocitrate dehydrogenase: Metok_1293.
- N-Acetylornithine <=> N-Acetyl-L-glutamate 5-semialdehyde. N-Acetylornithine + 2-Oxoglutarate <=> N-Acetyl-L-glutamate 5-semialdehyde + L-Glutamate (R02283, EC 2.6.1.11). Catalysed by acetylornithine/N-succinyldiaminopimelate aminotransferase: Metok_0857.
- 5-Phosphoribosylamine <=> 5'-Phosphoribosylglycinamide. ATP + 5-Phosphoribosylamine + Glycine <=> ADP + Orthophosphate + 5'-Phosphoribosylglycinamide (R04144, EC 6.3.4.13). Catalysed by phosphoribosylamine---glycine ligase: Metok_0590.
- 5'-Phosphoribosyl-N-formylglycinamide <=> 2-(Formamido)-N1-(5'-phosphoribosyl)acetamidine. ATP + 5'-Phosphoribosyl-N-formylglycinamide + L-Glutamine + H2O <=> ADP + Orthophosphate + 2-(Formamido)-N1-(5'-phosphoribosyl)acetamidine + L-Glutamate (R04463, EC 6.3.5.3). Catalysed by phosphoribosylformylglycinamidine synthase subunit PurS: Metok_0800; phosphoribosylformylglycinamidine synthase subunit PurQ / glutaminase: Metok_1462; phosphoribosylformylglycinamidine synthase subunit PurL: Metok_0202.
- 2-(Formamido)-N1-(5'-phosphoribosyl)acetamidine <=> Aminoimidazole ribotide. ATP + 2-(Formamido)-N1-(5'-phosphoribosyl)acetamidine <=> ADP + Orthophosphate + Aminoimidazole ribotide (R04208, EC 6.3.3.1). Catalysed by phosphoribosylformylglycinamidine cyclo-ligase: Metok_0360.
- 5-Carboxyamino-1-(5-phospho-D-ribosyl)imidazole <=> 1-(5-Phospho-D-ribosyl)-5-amino-4-imidazolecarboxylate (R07405, EC 5.4.99.18). Catalysed by 5-(carboxyamino)imidazole ribonucleotide mutase: Metok_0092.
- 1-(5-Phospho-D-ribosyl)-5-amino-4-imidazolecarboxylate <=> 1-(5'-Phosphoribosyl)-5-amino-4-(N-succinocarboxamide)-imidazole. ATP + 1-(5-Phospho-D-ribosyl)-5-amino-4-imidazolecarboxylate + L-Aspartate <=> ADP + Orthophosphate + 1-(5'-Phosphoribosyl)-5-amino-4-(N-succinocarboxamide)-imidazole (R04591, EC 6.3.2.6). Catalysed by phosphoribosylaminoimidazole-succinocarboxamide synthase: Metok_0799.
- 1-(5'-Phosphoribosyl)-5-amino-4-(N-succinocarboxamide)-imidazole <=> 1-(5'-Phosphoribosyl)-5-amino-4-imidazolecarboxamide. 1-(5'-Phosphoribosyl)-5-amino-4-(N-succinocarboxamide)-imidazole <=> Fumarate + 1-(5'-Phosphoribosyl)-5-amino-4-imidazolecarboxamide (R04559, EC 4.3.2.2). Catalysed by adenylosuccinate lyase: Metok_1490.
- 1-(5'-Phosphoribosyl)-5-amino-4-imidazolecarboxamide <=> 1-(5'-Phosphoribosyl)-5-formamido-4-imidazolecarboxamide. Formate + ATP + 1-(5'-Phosphoribosyl)-5-amino-4-imidazolecarboxamide <=> ADP + Orthophosphate + 1-(5'-Phosphoribosyl)-5-formamido-4-imidazolecarboxamide (R06975, EC 6.3.4.23). Catalysed by 5-formaminoimidazole-4-carboxamide-1-(beta)-D-ribofuranosyl 5'-monophosphate synthetase: Metok_0595.
- 5'-Phosphoribosylglycinamide <=> 5'-Phosphoribosyl-N-formylglycinamide. Formate + ATP + 5'-Phosphoribosylglycinamide <=> ADP + Orthophosphate + 5'-Phosphoribosyl-N-formylglycinamide (R06974, EC 6.3.1.21). Catalysed by phosphoribosylglycinamide formyltransferase 2: Metok_1025.
- Homoisocitrate <=> (Z)-But-1-ene-1,2,4-tricarboxylate. Homoisocitrate <=> (Z)-But-1-ene-1,2,4-tricarboxylate + H2O (R04371, EC 4.2.1.114). Catalysed by methanogen homoaconitase large subunit: Metok_0062; methanogen homoaconitase small subunit: Metok_0567.
- alpha-D-Glucose <=> alpha-D-Glucose 6-phosphate. alpha-D-Glucose + ADP <=> alpha-D-Glucose 6-phosphate + AMP (R09085, EC 2.7.1.147). Catalysed by ADP-dependent phosphofructokinase/glucokinase: Metok_1190.
- UDP-glucose <=> D-Glucose 1-phosphate. UTP + D-Glucose 1-phosphate <=> Diphosphate + UDP-glucose (R00289, EC 2.7.7.9). Catalysed by UTP--glucose-1-phosphate uridylyltransferase: Metok_0057.
- Enzyme N6-(dihydrolipoyl)lysine + NAD+ <=> Enzyme N6-(lipoyl)lysine + NADH + H+ (R07618, EC 1.8.1.4). Catalysed by dihydrolipoyl dehydrogenase: Metok_0996.

## Other genes on the map
- Metok_0072: Conserved hypothetical protein CHP00300 [K28013; EC 4.3.1.12]

## Modules complete in this genome
- Lysine biosynthesis, DAP aminotransferase pathway, aspartate => lysine (M00527)
- Valine/isoleucine biosynthesis, pyruvate => valine / 2-oxobutanoate => isoleucine (M00019)
- Tryptophan biosynthesis, chorismate => tryptophan (M00023)
- C10-C20 isoprenoid biosynthesis, bacteria (M00364)
- C10-C20 isoprenoid biosynthesis, archaea (M00365)
- Threonine biosynthesis, aspartate => homoserine => threonine (M00018)
- Leucine biosynthesis, 2-oxoisovalerate => 2-oxoisocaproate (M00432)
- C5 isoprenoid biosynthesis, mevalonate pathway, archaea (M00849)
- dTDP-L-Rha biosynthesis, Glc-1P => dTDP-L-Rha (M00793)
